Valine, leucine and isoleucine degradation in an organism or community that the file does not name
Subsystem of 1114 (emmaatlls/git_repository_emma), a genome-scale metabolic model of an organism or community that the file does not name. It holds 9 reactions and 9 genes.
The model file names no subsystems; reactions are grouped by the subsystem or pathway that their identifiers have in BiGG, VMH, KEGG or MetaCyc, so a group may be only a fragment of its pathway.

1. 3-hydroxyacyl-CoA dehydratase (3-hydroxyisobutyryl-CoA) (mitochondria) (ECOAH12), EC 4.2.1.17
   2-Methylprop-2-enoyl-CoA + H2O -> (S)-3-Hydroxyisobutyryl-CoA  (cytosol)
   Genes: OCMEHE_00021
   Rhea 31175, 31176; KEGG R04224; MetaNetX MNXR138263

2. 2 Methylprop 2 enoyl CoA  2 Methylbut 2 enoyl CoA (ECOAH9ir), EC 4.2.1.17
   Trans-2-Methylbut-2-enoyl-CoA + H2O -> (S)-3-Hydroxy-2-methylbutyryl-CoA  (cytosol)
   Genes: OCMEHE_00021
   Rhea 31119, 31120; KEGG R04204; MetaNetX MNXR97894

3. 3 hydroxyacyl CoA dehydrogenase  2 Methylacetoacetyl CoA (HACD9), EC 1.1.1.178, 1.1.1.35
   (S)-3-Hydroxy-2-methylbutyryl-CoA + Nicotinamide adenine dinucleotide <-> 2-Methyl-3-acetoacetyl-CoA + H+ + Nicotinamide adenine dinucleotide - reduced  (cytosol)
   Genes: OCMEHE_00358 or OCMEHE_02693
   Rhea 13281, 13282; KEGG R04203; MetaNetX MNXR100550

4. 2-Methylacetyl-CoA thiolase (MACCOAT), EC 2.3.1.16, 2.3.1.9
   2-Methyl-3-acetoacetyl-CoA + Coenzyme A -> Acetyl-CoA + Propanoyl-CoA  (cytosol)
   Genes: OCMEHE_00357 or OCMEHE_02873
   Rhea 30719, 30720; KEGG R00927; MetaNetX MNXR95195

5. Methylcrotonoyl-CoA carboxylase (MCCC), EC 6.4.1.4
   3-Methylbut-2-enoyl-CoA + ATP + Bicarbonate -> 3-Methylglutaconyl-CoA + ADP + H+ + Phosphate  (cytosol)
   Genes: OCMEHE_02159 and OCMEHE_02160
   KEGG R04138; MetaNetX MNXR101411

6. Methylglutaconyl-CoA hydratase (MGCH), EC 4.2.1.18
   3-Methylglutaconyl-CoA + H2O <-> Hydroxymethylglutaryl CoA  (cytosol)
   MetaNetX MNXR101513

7. 2-oxoisovalerate dehydrogenase (acylating; 4-methyl-2-oxopentaoate) (OIVD1r), EC 1.2.1.25
   4-Methyl-2-oxopentanoate + Coenzyme A + Nicotinamide adenine dinucleotide <-> CO2 + Isovaleryl-CoA + Nicotinamide adenine dinucleotide - reduced  (cytosol)
   Genes: OCMEHE_02156 or OCMEHE_02579
   Rhea 25177, 25178; KEGG R01651; MetaNetX MNXR102172

8. 2-oxoisovalerate dehydrogenase (acylating; 3-methyl-2-oxobutanoate) (OIVD2), EC 1.2.1.25
   3-Methyl-2-oxobutanoate + Coenzyme A + Nicotinamide adenine dinucleotide -> CO2 + Isobutyryl-CoA + Nicotinamide adenine dinucleotide - reduced  (cytosol)
   Genes: OCMEHE_02156 or OCMEHE_02579
   Rhea 13997, 13998; KEGG R01210; MetaNetX MNXR102173

9. 2-oxoisovalerate dehydrogenase (acylating; 3-methyl-2-oxopentanoate) (OIVD3), EC 1.2.1.25
   (S)-3-Methyl-2-oxopentanoate + Coenzyme A + Nicotinamide adenine dinucleotide -> 2-Methylbutanoyl-CoA + CO2 + Nicotinamide adenine dinucleotide - reduced  (cytosol)
   Genes: OCMEHE_02156 or OCMEHE_02579
   Rhea 30907, 30908; MetaNetX MNXR102174

Genes: OCMEHE_00021, OCMEHE_00358, OCMEHE_02693, OCMEHE_00357, OCMEHE_02873, OCMEHE_02159, OCMEHE_02160, OCMEHE_02156, OCMEHE_02579